EMBL GEMs Rhizobium leguminosarum bv trifolii WSM2304: Valine, leucine, and isoleucine metabolism
Organism: Rhizobium leguminosarum bv trifolii WSM2304
20 reactions and 28 genes.
The model file names no subsystems; reactions are grouped by the subsystem or pathway that their identifiers have in BiGG, VMH, KEGG or MetaCyc, so a group may be only a fragment of its pathway.

1. 3-hydroxyisobutyryl-CoA hydrolase (3HBCOAHL), EC 3.1.2.4
   H2O + (S)-3-Hydroxyisobutyryl-CoA → CoA + H+ + 3-Hydroxy-2-methylpropanoate  (cytosol)
   Genes: WP_012557385.1

2. 3-hydroxyisobutyrate dehydrogenase (HIBDkt), EC 1.1.1.35
   NAD+ + 3-Hydroxy-2-methylpropanoate → H+ + NADH + (S)-Methylmalonate semialdehyde  (cytosol)
   Genes: WP_012555189.1 or WP_012557920.1

3. Acyl CoA dehydrogenase  isobutyryl CoA (ACOADH2), EC 1.3.99.2
   O2 + 2 Isobutyryl-CoA → 2 H2O + 2 2-Methylprop-2-enoyl-CoA  (cytosol)
   Genes: WP_003591791.1 or WP_012560165.1

4. Dihydroxy-acid dehydratase (2,3-dihydroxy-3-methylbutanoate) (DHAD1), EC 4.2.1.9
   (R)-2,3-Dihydroxy-3-methylbutanoate → 3-Methyl-2-oxobutanoate + H2O  (cytosol)
   Genes: WP_003592857.1 or WP_012556213.1 or WP_012557371.1 or WP_012559886.1

5. 2-isopropylmalate synthase (IPPS), EC 2.3.3.13
   3-Methyl-2-oxobutanoate + Acetyl-CoA + H2O → 3-Carboxy-3-hydroxy-4-methylpentanoate + CoA + H+  (cytosol)
   Genes: WP_012557148.1 or WP_012558525.1

6. 2-isopropylmalate hydratase (IPPMIb), EC 4.2.1.33
   2-Isopropylmaleate + H2O ⇌ 3-Carboxy-3-hydroxy-4-methylpentanoate  (cytosol)
   Genes: WP_003589724.1 or (WP_003589724.1 and WP_012559361.1)

7. Valine transaminase (VALTA), EC 2.6.1.6
   2-Oxoglutarate + L-Valine ⇌ 3-Methyl-2-oxobutanoate + L-Glutamate  (cytosol)
   Genes: WP_012556998.1 or WP_012558284.1 or WP_041671493.1

8. Valine-pyruvate aminotransferase (VPAMTr), EC 2.6.1.66
   3-Methyl-2-oxobutanoate + L-Alanine → Pyruvate + L-Valine  (cytosol)
   Genes: WP_012558283.1

9. 2-aceto-2-hydroxybutanoate synthase (ACHBS), EC 2.2.1.6
   2-Oxobutanoate + H+ + Pyruvate → (S)-2-Aceto-2-hydroxybutanoate + CO2  (cytosol)
   Genes: WP_003593459.1 and WP_012558325.1

10. Ketol-acid reductoisomerase (2-Acetolactate) (KARA2), EC 1.1.1.86
   (S)-2-Aceto-2-hydroxybutanoate + H+ + NADPH ⇌ (R)-2,3-Dihydroxy-3-methylpentanoate + NADP+  (cytosol)
   Genes: WP_003593524.1

11. Dihydroxy-acid dehydratase (2,3-dihydroxy-3-methylpentanoate) (DHAD2), EC 4.2.1.9
   (R)-2,3-Dihydroxy-3-methylpentanoate → (S)-3-Methyl-2-oxopentanoate + H2O  (cytosol)
   Genes: WP_003592857.1 or WP_012556213.1 or WP_012557371.1 or WP_012559886.1

12. Isoleucine transaminase (ILETA), EC 2.6.1.42
   2-Oxoglutarate + L-Isoleucine ⇌ (S)-3-Methyl-2-oxopentanoate + L-Glutamate  (cytosol)
   Genes: WP_012556998.1 or WP_012558284.1 or WP_041671493.1

13. Leucine transaminase (LEUTA), EC 2.6.1.67
   2-Oxoglutarate + L-Leucine ⇌ 4-Methyl-2-oxopentanoate + L-Glutamate  (cytosol)
   Genes: WP_012558284.1

14. Leucine transaminase (irreversible) (LEUTAi), EC 2.6.1.67
   4-Methyl-2-oxopentanoate + L-Glutamate → 2-Oxoglutarate + L-Leucine  (cytosol)
   Genes: WP_012556998.1 or WP_041671493.1

15. Acetolactate synthase (ACLS), EC 2.2.1.6
   H+ + 2 Pyruvate → (S)-2-Acetolactate + CO2  (cytosol)
   Genes: WP_012556199.1 or WP_012558393.1 or (WP_003593459.1 and WP_012558325.1)

16. Ketol-acid reductoisomerase (2,3-dihydroxy-3-methylbutanoate) (KARA1), EC 1.1.1.86
   (R)-2,3-Dihydroxy-3-methylbutanoate + NADP+ ⇌ (S)-2-Acetolactate + H+ + NADPH  (cytosol)
   Genes: WP_003593524.1

17. 3-isopropylmalate dehydrogenase (IPMD), EC 1.1.1.85
   3-Carboxy-2-hydroxy-4-methylpentanoate + NAD+ → 3-Carboxy-4-methyl-2-oxopentanoate + H+ + NADH  (cytosol)
   Genes: WP_012559363.1 or WP_080518760.1

18. 2-Oxo-4-methyl-3-carboxypentanoate decarboxylation (OMCDC), EC 1.1.1.85
   3-Carboxy-4-methyl-2-oxopentanoate + H+ → 4-Methyl-2-oxopentanoate + CO2  (cytosol)
   Genes: none (spontaneous)

19. 3-isopropylmalate dehydratase (IPPMIa), EC 4.2.1.33
   3-Carboxy-2-hydroxy-4-methylpentanoate ⇌ 2-Isopropylmaleate + H2O  (cytosol)
   Genes: WP_003589724.1 or (WP_003589724.1 and WP_012559361.1)

20. L-threonine deaminase (THRD_L), EC 4.3.1.19
   L-Threonine → 2-Oxobutanoate + Ammonium  (cytosol)
   Genes: WP_012555493.1 or WP_012557427.1 or WP_012558897.1 or WP_012559362.1